Tropane, piperidine and pyridine alkaloid biosynthesis in Paludibacter propionicigenes (strain DSM 17365 / JCM 13257 / WB4)
Subsystem of Path2Models BMID000000140296, a genome-scale metabolic model of Paludibacter propionicigenes (strain DSM 17365 / JCM 13257 / WB4). It holds 3 reactions and 5 genes.
The model assigns no subsystems; reactions are grouped by the KEGG pathway of their KEGG reaction, so a group may be only a fragment of its pathway. Arrows are two-way because the pipeline did not curate directions.

1. L-Phenylalanine:2-oxoglutarate aminotransferase, EC 2.6.1.1, 2.6.1.24, 2.6.1.42, 2.6.1.5, 2.6.1.57, 2.6.1.58, 2.6.1.60, 2.6.1.7, 2.6.1.9
   2-oxoglutarate + L-phenylalanine ⇌ keto-phenylpyruvate + L-glutamate  (intracellular)
   Genes: Palpr_3041 or Palpr_1065 or Palpr_2603 or MetaCyc_GHIQ_2663_MONOMER

2. L-phenylalanine:pyruvate aminotransferase, EC 2.6.1.58
   pyruvate + L-phenylalanine ⇌ keto-phenylpyruvate + L-alanine zwitterion  (intracellular)
   Genes: Palpr_1065 or Palpr_2603 or Palpr_3041

3. L-Lysine:NAD+ 6-oxidoreductase (deaminating), EC 1.4.1.18
   H2O + L-lysinium(1+) + NAD(+) ⇌ H(+) + NADH(2-) + NH4(+) + allysine zwitterion  (intracellular)
   Genes: Palpr_0480